Miscellaneous in Corynebacterium ureicelerivorans
Subsystem of Corynebacterium_ureicelerivorans (opencobra/cobratoolbox), a genome-scale metabolic model of Corynebacterium ureicelerivorans. It holds 3 reactions and 2 genes.

1. Carboxylic Acid Dissociation (H2CO3D)
   CO2 + H2O ⇌ H+ + Bicarbonate  (cytosol)
   Genes: g.244935.CDS.1428

2. Inorganic Triphosphatase (PPA2), EC 3.6.1.25
   H2O + triphosphate(5-) → H+ + phosphate + Diphosphate  (cytosol)

3. Peroxidase (Multiple Substrates) (PRDX), EC 1.11.1.21, 1.11.1.6, 1.11.1.7
   Hydrogen peroxide + methanol → formaldehyde + 2 H2O  (cytosol)
   Genes: g.244935.CDS.196